One subsystem of bin37.mdl (vicru93/Community-scale-metabolic-modelling-in-AD), a genome-scale metabolic model of an organism or community that the file does not name: 8 reactions and 21 genes.
The model file names no subsystems; reactions are grouped by the subsystem or pathway that their identifiers have in BiGG, VMH, KEGG or MetaCyc, so a group may be only a fragment of its pathway.

- H2O [cytosol] + ATP [cytosol] + Cd2+ [cytosol] → ADP [cytosol] + Phosphate [cytosol] + H+ [cytosol] + Cd2+ [extracellular space]. Cadmium-translocating P-type ATPase (EC 3.6.3.3, 3.6.3.46), encoded by bin37.fa_assembly.RAST.CDS.673 and bin37.fa_assembly.RAST.CDS.2751 and bin37.fa_assembly.RAST.CDS.277 and bin37.fa_assembly.RAST.CDS.1943 and bin37.fa_assembly.RAST.CDS.455 and bin37.fa_assembly.RAST.CDS.567 and bin37.fa_assembly.RAST.CDS.1944.
- H+ [extracellular space] + K+ [extracellular space] ⇌ H+ [cytosol] + K+ [cytosol]. potassium irreversible transport via proton symporter (EC 2.A.37.-.-), encoded by bin37.fa_assembly.RAST.CDS.859 and bin37.fa_assembly.RAST.CDS.2435 and bin37.fa_assembly.RAST.CDS.859_mRNA and bin37.fa_assembly.RAST.CDS.2435_mRNA.
- Mg [cytosol] ⇌ Mg [extracellular space]. magnesium transport in/out via permease (no H+) (EC 1.A.35.-.-), encoded by bin37.fa_assembly.RAST.CDS.96_mRNA and bin37.fa_assembly.RAST.CDS.2388 and bin37.fa_assembly.RAST.CDS.96 and bin37.fa_assembly.RAST.CDS.2388_mRNA.
- Fe2+ [cytosol] ⇌ Fe2+ [extracellular space]. iron (II) transport via diffusion (extracellular to periplasm), encoded by bin37.fa_assembly.RAST.CDS.450 and bin37.fa_assembly.RAST.CDS.450_mRNA.
- H2O [cytosol] + ATP [cytosol] + K+ [extracellular space] → ADP [cytosol] + Phosphate [cytosol] + H+ [cytosol] + K+ [cytosol]. K(+)-importing ATPase (EC 3.6.3.10, 3.6.3.12), encoded by bin37.fa_assembly.RAST.CDS.1719 and bin37.fa_assembly.RAST.CDS.1718 and bin37.fa_assembly.RAST.CDS.1717 and bin37.fa_assembly.RAST.CDS.1716.
- H2O [cytosol] + ATP [cytosol] + Hg2+ [cytosol] → ADP [cytosol] + Phosphate [cytosol] + H+ [cytosol] + Hg2+ [extracellular space]. Mercury (Hg+2) ABC transporter (periplasm), encoded by bin37.fa_assembly.RAST.CDS.673 and bin37.fa_assembly.RAST.CDS.2751 and bin37.fa_assembly.RAST.CDS.277 and bin37.fa_assembly.RAST.CDS.1943 and bin37.fa_assembly.RAST.CDS.455 and bin37.fa_assembly.RAST.CDS.567 and bin37.fa_assembly.RAST.CDS.1944.
- H2O [cytosol] + ATP [cytosol] + fe3 [extracellular space] → ADP [cytosol] + Phosphate [cytosol] + H+ [cytosol] + fe3 [cytosol]. ATP phosphohydrolase (ferric-ion-transporting) (EC 3.6.3.30), no gene assigned.
- Enterobactin + fe3 ⇌ Fe-enterochlin in the extracellular space. enterobactin Fe(III) binding (spontaneous), no gene assigned.

Subsystem: Inorganic Ion Transport and Metabolism